Cardiolipin Biosynthesis CL(i-15:0/i-15:0/20:0/22:0) (PW451078)

Organism: Homo sapiens
Category: Metabolic

Description:
Cardiolipin (CL) is an important component of the inner mitochondrial membrane where it constitutes about 20% of the total lipid composition. It is essential for the optimal function of numerous enzymes that are involved in mitochondrial energy metabolism (Wikipedia). Cardiolipin biosynthesis occurs mainly in the mitochondria, but there also exists an alternative synthesis route for CDP-diacylglycerol that takes place in the endoplasmic reticulum. This second route may supplement this pathway. All membrane-localized enzymes are coloured dark green in the image. First, dihydroxyacetone phosphate (or glycerone phosphate) from glycolysis is used by the cytosolic enzyme glycerol-3-phosphate dehydrogenase [NAD(+)] to synthesize sn-glycerol 3-phosphate. Second, the mitochondrial outer membrane enzyme glycerol-3-phosphate acyltransferase esterifies an acyl-group to the sn-1 position of sn-glycerol 3-phosphate to form 1-acyl-sn-glycerol 3-phosphate (lysophosphatidic acid or LPA). Third, the enzyme 1-acyl-sn-glycerol-3-phosphate acyltransferase converts LPA into phosphatidic acid (PA or 1,2-diacyl-sn-glycerol 3-phosphate) by esterifying an acyl-group to the sn-2 position of the glycerol backbone. PA is then transferred to the inner mitochondrial membrane to continue cardiolipin synthesis. Fourth, magnesium-dependent phosphatidate cytidylyltransferase catalyzes the conversion of PA into CDP-diacylglycerol. Fifth, CDP-diacylglycerol--glycerol-3-phosphate 3-phosphatidyltransferase synthesizes phosphatidylglycerophosphate (PGP). Sixth, phosphatidylglycerophosphatase and protein-tyrosine phosphatase dephosphorylates PGP to form phosphatidylglycerol (PG). Last, cardiolipin synthase catalyzes the synthesis of cardiolipin by transferring a phosphatidyl group from a second CDP-diacylglycerol to PG. It requires a divalent metal cation cofactor.

Reactions among these elements:
1. Dihydroxyacetone phosphate + NADH => Glycerol 3-phosphate + NAD; catalysed by Glycerol-3-phosphate dehydrogenase [NAD(+)], cytoplasmic (GPD1)
2. Isopentadecanoyl-CoA + Glycerol 3-phosphate => Coenzyme A + LysoPA(i-15:0/0:0); catalysed by Glycerol-3-phosphate acyltransferase

Proteins:
Glycerol-3-phosphate dehydrogenase [NAD(+)], cytoplasmic (GPD1, P21695); 1-Acyl-sn-glycerol-3-phosphate acyltransferase epsilon (AGPAT5, Q9NUQ2); Phosphatidate cytidylyltransferase 2 (CDS2, O95674); CDP-diacylglycerol--glycerol-3-phosphate 3-phosphatidyltransferase, mitochondrial (PGS1, Q32NB8); Phosphatidylglycerophosphatase and protein-tyrosine phosphatase 1 (PTPMT1, Q8WUK0); Cardiolipin synthase (CRLS1, Q9UJA2); Glycerol-3-phosphate acyltransferase

Genes in the diagram:
GPAM

Metabolites:
CDP-DG(20:0/22:0); CDP-DG(i-15:0/i-15:0); Coenzyme A; Cytidine monophosphate; Cytidine triphosphate; Dihydroxyacetone phosphate; Glycerol 3-phosphate; Hydrogen Ion; Isopentadecanoyl-CoA; LysoPA(i-15:0/0:0); NAD; NADH; PA(i-15:0/i-15:0); PG(16:0/16:0); Phosphate; Pyrophosphate; Water

References:
PMID 16678169, PMID 21173190, PMID 22409430, PMID 16460752